Geraniol degradation in Arabidopsis thaliana
Subsystem of iRS1597 (DanniD3/REI601M_lokaverkefni), a genome-scale metabolic model of Arabidopsis thaliana. It holds 4 reactions and 6 genes.
The model file names no subsystems; reactions are grouped by the subsystem or pathway that their identifiers have in BiGG, VMH, KEGG or MetaCyc, so a group may be only a fragment of its pathway.

1. 7-methyl-3-oxo-6-octenoyl-CoA:acetyl-CoA C-acyltransferase
   CoA + 7-Methyl-3-oxo-6-octenoyl-CoA → Acetyl-CoA + 5-Methylhex-4-enoyl-CoA  (cytoplasm)
   Genes: PKT4 or (PKT3 and KAT5)

2. R08092[c]
   FAD + 5-Methylhex-4-enoyl-CoA ⇌ FADH2 + (2E)-5-Methylhexa-2,4-dienoyl-CoA  (cytoplasm)
   Genes: DET2

3. 3-hydroxy-5-methylhex-4-enoyl-CoA hydro-lyase
   H2O + (2E)-5-Methylhexa-2,4-dienoyl-CoA → 3-Hydroxy-5-methylhex-4-enoyl-CoA  (cytoplasm)
   Genes: ECHIA or AT4G16800

4. 3-methylcrotonyl-CoA:acetyl-CoA C-acyltransferase
   CoA + 5-Methyl-3-oxo-4-hexenoyl-CoA → Acetyl-CoA + 3-Methylcrotonyl-CoA  (cytoplasm)
   Genes: PKT4 or (PKT3 and KAT5)